candida_albicans (mohammadmirhakkak/Candida-albicans-microbiome-interaction): Terpenoid backbone biosynthesis
Organism: Candida albicans
11 reactions and 7 genes.
The model file names no subsystems; reactions are grouped by the subsystem or pathway that their identifiers have in BiGG, VMH, KEGG or MetaCyc, so a group may be only a fragment of its pathway.

- NADPH + 1-hydroxy-2-methyl-2-(E)-butenyl 4-diphosphate => H2O + NADP(+) + dimethylallyl diphosphate in the cytosol. dimethyallyl diphosphate:NADP+ oxidoreductase, no gene assigned.
- H2O + 2-trans,6-trans-farnesyl diphosphate <=> diphosphate + (2E,6E)-farnesol in the cytosol. trans,trans-Farnesyl-diphosphate diphosphohydrolase, no gene assigned.
- NADH + 1-hydroxy-2-methyl-2-(E)-butenyl 4-diphosphate => H2O + NAD(+) + isopentenyl diphosphate in the cytosol. 1-hydroxy-2-methyl-2-(E)-butenyl 4-diphosphate reductase (ipdp), no gene assigned.
- 7 isopentenyl diphosphate + (2Z,6E)-farnesyl diphosphate <=> 7 diphosphate + (2Z,6Z,10Z,14Z,18Z,22Z,26Z,30Z,34E)-Decaprenyl diphosphate in the cytosol. (2Z,6E)-farnesyl-diphosphate:isopentenyl-diphosphate farnesylcistransferase (adding 7 isopentenyl units), no gene assigned.
- 7 isopentenyl diphosphate + 2-trans,6-trans-farnesyl diphosphate <=> 7 diphosphate + all-trans-decaprenyl diphosphate in the cytosol. (2E,6E)-farnesyl-diphosphate:isopentenyl-diphosphate farnesyltranstransferase (adding 7 isopentenyl units), no gene assigned.
- 7 isopentenyl diphosphate + geranylgeranyl diphosphate <=> 7 diphosphate + tritrans,heptacis-Undecaprenyl diphosphate in the cytosol. geranylgeranyl-diphosphate:isopentenyl-diphosphate cistransferase (adding 7 isopentenyl units), no gene assigned.
- 8 isopentenyl diphosphate + 2-trans,6-trans-farnesyl diphosphate => 8 diphosphate + di-trans,octa-cis-undecaprenyl diphosphate in the cytosol. di-trans,poly-cis-Decaprenyl-diphosphate:isopentenyl-diphosphate, no gene assigned.
- 5 isopentenyl diphosphate + geranylgeranyl diphosphate <=> 5 diphosphate + all-trans-nonaprenyl diphosphate in the cytosol. geranylgeranyl-diphosphate:isopentenyl-diphosphate transtransferase (adding 5 isopentenyl units), no gene assigned.
- 2-trans,6-trans-farnesyl diphosphate + Protein C-terminal CAAX <=> diphosphate + S-Farnesyl protein in the cytosol. farnesyl-diphosphate:protein-cysteine farnesyltransferase, encoded by RAM1.
- 3 H2O + 2 S-Farnesyl protein <=> 3 peptide + 2 Protein C-terminal S-farnesyl-L-cysteine in the cytosol. CAAX protease, encoded by STE24 or CAALFM_CR03220CA or MCA1 or RIM13.
- S-adenosyl-L-methionine + Protein C-terminal S-farnesyl-L-cysteine <=> S-adenosyl-L-homocysteine + Protein C-terminal S-farnesyl-L-cysteine methyl ester in the cytosol. S-Adenosyl-L-methionine:protein-C-terminal-S-farnesyl-L-cysteine O-methyltransferase, encoded by CAALFM_C601120CA or CAALFM_C601130WA.